Fatty acid degradation in Pyrococcus abyssi (strain GE5 / Orsay)
Subsystem of Path2Models BMID000000141296, a genome-scale metabolic model of Pyrococcus abyssi (strain GE5 / Orsay). It holds 2 reactions and 1 gene.
The model assigns no subsystems; reactions are grouped by the KEGG pathway of their KEGG reaction, so a group may be only a fragment of its pathway. Arrows are two-way because the pipeline did not curate directions.

1. butanoyl-CoA:acetyl-CoA C-butanoyltransferase, EC 2.3.1.155, 2.3.1.16, 2.3.1.9
   CoA + 3-oxohexanoyl-CoA ⇌ acetyl-CoA(4-) + butanoyl-CoA  (intracellular)
   Genes: PAB0907

2. Acetyl-CoA:acetyl-CoA C-acetyltransferase, EC 2.3.1.16, 2.3.1.9
   CoA + acetoacetyl-CoA(4-) ⇌ 2 acetyl-CoA(4-)  (intracellular)
   Genes: PAB0907